Pathway: Biosynthesis of secondary metabolites - Janthinobacterium sp. HH102 (part 3 of 3)
KEGG pathway jah01110
Organism: Janthinobacterium sp. HH102 (Prokaryotes > Bacteria > Betaproteobacteria > Janthinobacterium)
The steps and any description are KEGG's general ones. This genome's genes are matched to them by orthology.

Further reactions
1,2-Diacyl-sn-glycerol <=> Phosphatidate. ATP + 1,2-Diacyl-sn-glycerol <=> ADP + Phosphatidate (R02240, EC 2.7.1.107). Catalysed by diacylglycerol kinase (ATP): dgkA (JAB4_047620).
Phosphatidylcholine <=> (9Z,12Z,15Z)-Octadecatrienoic acid. Phosphatidylcholine + H2O <=> 1-Acyl-sn-glycero-3-phosphocholine + (9Z,12Z,15Z)-Octadecatrienoic acid (R07859, EC 3.1.1.4). Catalysed by phospholipase A1/A2: JAB4_032580.
Phosphatidylcholine <=> (9Z,12Z,15Z)-Octadecatrienoic acid. Phosphatidylcholine + H2O <=> 2-Acyl-sn-glycero-3-phosphocholine + (9Z,12Z,15Z)-Octadecatrienoic acid (R07860, EC 3.1.1.32). Catalysed by phospholipase A1/A2: JAB4_032580.
Phosphatidylethanolamine <=> 1,2-Diacyl-sn-glycerol. Phosphatidylethanolamine + H2O <=> 1,2-Diacyl-sn-glycerol + Ethanolamine phosphate (R02052, EC 3.1.4.3). Catalysed by phospholipase C: JAB4_015470.
ADP <=> ATP. ATP + NDP <=> ADP + Nucleoside triphosphate (R00331, EC 2.7.4.6). Catalysed by nucleoside-diphosphate kinase: ndk (JAB4_043330).
L-Glutamate 5-semialdehyde <=> L-Glutamyl 5-phosphate. L-Glutamate 5-semialdehyde + Orthophosphate + NADP+ <=> L-Glutamyl 5-phosphate + NADPH + H+ (R03313, EC 1.2.1.41). Catalysed by glutamate-5-semialdehyde dehydrogenase: proA (JAB4_054940).
N-Acetyl-L-glutamate 5-semialdehyde <=> N-Acetyl-L-glutamate 5-phosphate. N-Acetyl-L-glutamate 5-semialdehyde + Orthophosphate + NADP+ <=> N-Acetyl-L-glutamate 5-phosphate + NADPH + H+ (R03443, EC 1.2.1.38). Catalysed by N-acetyl-gamma-glutamyl-phosphate reductase: argC (JAB4_010470).
S-Adenosylmethioninamine + Putrescine <=> Spermidine. S-Adenosylmethioninamine + Putrescine <=> 5'-Methylthioadenosine + Spermidine (R01920, EC 2.5.1.16). Catalysed by spermidine synthase: speE_1 (JAB4_003490), speE_3 (JAB4_025410).
sn-Glycerol 3-phosphate <=> Glycerone phosphate. sn-Glycerol 3-phosphate + NAD+ <=> Glycerone phosphate + NADH + H+ (R00842, EC 1.1.1.94). Catalysed by glycerol-3-phosphate dehydrogenase (NAD(P)+): gpsA (JAB4_005570).
sn-Glycerol 3-phosphate <=> Glycerone phosphate. sn-Glycerol 3-phosphate + NADP+ <=> Glycerone phosphate + NADPH + H+ (R00844, EC 1.1.1.94). Catalysed by glycerol-3-phosphate dehydrogenase (NAD(P)+): gpsA.
sn-Glycerol 3-phosphate <=> Glycerone phosphate. sn-Glycerol 3-phosphate + FAD <=> Glycerone phosphate + FADH2 (R00848, EC 1.1.5.3). Catalysed by glycerol-3-phosphate dehydrogenase: JAB4_021980, glpD (JAB4_039630).
sn-Glycerol 3-phosphate <=> 1-Acyl-sn-glycerol 3-phosphate. Acyl phosphate + sn-Glycerol 3-phosphate <=> 1-Acyl-sn-glycerol 3-phosphate + Orthophosphate (R12241, EC 2.3.1.275). Catalysed by acyl phosphate:glycerol-3-phosphate acyltransferase: plsY (JAB4_050520).
D-Ribulose 5-phosphate <=> D-Xylulose 5-phosphate (R01529, EC 5.1.3.1). Catalysed by ribulose-phosphate 3-epimerase: rpe (JAB4_009420).
2-Polyprenyl-6-methoxyphenol <=> 2-Polyprenyl-6-methoxy-1,4-benzoquinone. 2-Polyprenyl-6-methoxyphenol + Oxygen <=> 2-Polyprenyl-6-methoxy-1,4-benzoquinone + H2O (R08773, EC 1.14.13.-). Catalysed by 2-octaprenyl-6-methoxyphenol hydroxylase: ubiH.
2-Polyprenyl-6-methoxy-1,4-benzoquinone <=> 2-Polyprenyl-3-methyl-6-methoxy-1,4-benzoquinone. 2-Polyprenyl-6-methoxy-1,4-benzoquinone + S-Adenosyl-L-methionine <=> 2-Polyprenyl-3-methyl-6-methoxy-1,4-benzoquinone + S-Adenosyl-L-homocysteine (R08774). Catalysed by demethylmenaquinone methyltransferase / 2-methoxy-6-polyprenyl-1,4-benzoquinol methylase: ubiE_1.
2-Polyprenyl-3-methyl-6-methoxy-1,4-benzoquinone <=> 2-Polyprenyl-3-methyl-5-hydroxy-6-methoxy-1,4-benzoquinone. 2-Polyprenyl-3-methyl-6-methoxy-1,4-benzoquinone + Reduced acceptor + Oxygen <=> 2-Polyprenyl-3-methyl-5-hydroxy-6-methoxy-1,4-benzoquinone + Acceptor + H2O (R08775, EC 1.14.13.-). Catalysed by 3-demethoxyubiquinol 3-hydroxylase: coq7_1.
D-Fructose 6-phosphate <=> D-Fructose 1,6-bisphosphate. ATP + D-Fructose 6-phosphate <=> ADP + D-Fructose 1,6-bisphosphate (R00756, EC 2.7.1.11). Catalysed by ATP-dependent phosphofructokinase / diphosphate-dependent phosphofructokinase: pfp (JAB4_054150).
D-Fructose 1,6-bisphosphate <=> Glycerone phosphate + D-Glyceraldehyde 3-phosphate (R01068, EC 4.1.2.13). Catalysed by fructose-bisphosphate aldolase, class II: cbbA (JAB4_053910).
D-Glyceraldehyde 3-phosphate <=> Glycerone phosphate (R01015, EC 5.3.1.1). Catalysed by triosephosphate isomerase (TIM): tpiA (JAB4_042190).
D-Glyceraldehyde 3-phosphate <=> 3-Phospho-D-glyceroyl phosphate. D-Glyceraldehyde 3-phosphate + Orthophosphate + NAD+ <=> 3-Phospho-D-glyceroyl phosphate + NADH + H+ (R01061, EC 1.2.1.12). Catalysed by glyceraldehyde 3-phosphate dehydrogenase (phosphorylating): epd (JAB4_013690), gap (JAB4_034140).
D-Glyceraldehyde 3-phosphate + D-Fructose 6-phosphate <=> D-Erythrose 4-phosphate + D-Xylulose 5-phosphate. D-Fructose 6-phosphate + D-Glyceraldehyde 3-phosphate <=> D-Erythrose 4-phosphate + D-Xylulose 5-phosphate (R01067, EC 2.2.1.1). Catalysed by transketolase: tktA (JAB4_013680).
D-Glyceraldehyde 3-phosphate + Sedoheptulose 7-phosphate <=> D-Xylulose 5-phosphate + D-Ribose 5-phosphate. Sedoheptulose 7-phosphate + D-Glyceraldehyde 3-phosphate <=> D-Ribose 5-phosphate + D-Xylulose 5-phosphate (R01641, EC 2.2.1.1). Catalysed by transketolase: tktA.
D-Ribose 5-phosphate <=> 5-Phospho-alpha-D-ribose 1-diphosphate. ATP + D-Ribose 5-phosphate <=> AMP + 5-Phospho-alpha-D-ribose 1-diphosphate (R01049, EC 2.7.6.1). Catalysed by ribose-phosphate pyrophosphokinase: prs (JAB4_007390).
D-Ribose 5-phosphate <=> D-Ribulose 5-phosphate (R01056, EC 5.3.1.6). Catalysed by ribose 5-phosphate isomerase A: rpiA (JAB4_045860).
D-Glyceraldehyde 3-phosphate + Sedoheptulose 7-phosphate <=> D-Erythrose 4-phosphate + D-Fructose 6-phosphate. Sedoheptulose 7-phosphate + D-Glyceraldehyde 3-phosphate <=> D-Erythrose 4-phosphate + D-Fructose 6-phosphate (R08575, EC 2.2.1.2). Catalysed by transaldolase: tal_1 (JAB4_032740), tal_2 (JAB4_046180).
D-Fructose 6-phosphate <=> D-Fructose 1,6-bisphosphate. D-Fructose 1,6-bisphosphate + H2O <=> D-Fructose 6-phosphate + Orthophosphate (R00762, EC 3.1.3.11). Catalysed by fructose-1,6-bisphosphatase I: fbp_2 (JAB4_049450).
D-Fructose 6-phosphate <=> D-Fructose 1,6-bisphosphate. Diphosphate + D-Fructose 6-phosphate <=> Orthophosphate + D-Fructose 1,6-bisphosphate (R00764, EC 2.7.1.90). Catalysed by ATP-dependent phosphofructokinase / diphosphate-dependent phosphofructokinase: pfp.
L-2-Aminoadipate <=> 2-Oxoadipate. L-2-Aminoadipate + 2-Oxoglutarate <=> 2-Oxoadipate + L-Glutamate (R01939, EC 2.6.1.39). Catalysed by 2-aminoadipate transaminase: lysN.
2-Oxoadipate <=> Glutaryl-CoA. 2-Oxoadipate + CoA + NAD+ <=> Glutaryl-CoA + CO2 + NADH + H+ (R01933, EC 1.2.1.-). Catalysed by dihydrolipoyl dehydrogenase: mtr, lpd, sthA, lpdG; 2-oxoglutarate dehydrogenase E2 component (dihydrolipoamide succinyltransferase): sucB.
Glutaryl-CoA <=> Crotonoyl-CoA. Glutaryl-CoA + Electron-transferring flavoprotein <=> Crotonoyl-CoA + Reduced electron-transferring flavoprotein + CO2 (R02488, EC 1.3.8.6). Catalysed by glutaryl-CoA dehydrogenase: mmgC_3 (JAB4_055010).
Indole <=> L-Tryptophan. L-Serine + Indole <=> L-Tryptophan + H2O (R00674, EC 4.2.1.20). Catalysed by tryptophan synthase alpha chain: trpA; tryptophan synthase beta chain: trpB.
S-Adenosyl-L-methionine <=> S-Adenosylmethioninamine. S-Adenosyl-L-methionine + H+ <=> S-Adenosylmethioninamine + CO2 (R00178, EC 4.1.1.50). Catalysed by S-adenosylmethionine decarboxylase: speH (JAB4_003440).
Shikimate <=> 3-Dehydroshikimate. Shikimate + PQQ <=> 3-Dehydroshikimate + PQQH2 (R02415, EC 1.1.5.8). Catalysed by quinate dehydrogenase (quinone): quiA (JAB4_030360).
L-Arginine <=> Agmatine. L-Arginine <=> Agmatine + CO2 (R00566, EC 4.1.1.19). Catalysed by arginine decarboxylase: adiA (JAB4_035490).
Prephenate <=> 3-(4-Hydroxyphenyl)pyruvate. Prephenate + NAD+ <=> 3-(4-Hydroxyphenyl)pyruvate + CO2 + NADH + H+ (R01728, EC 1.3.1.12). Catalysed by prephenate dehydrogenase: tyrC (JAB4_016740).
Isocitrate <=> Oxalosuccinate. Isocitrate + NADP+ <=> Oxalosuccinate + NADPH + H+ (R01899, EC 1.1.1.42). Catalysed by isocitrate dehydrogenase: icd_1 (JAB4_018130), icd_2 (JAB4_034830).
Oxalosuccinate <=> 2-Oxoglutarate. Oxalosuccinate <=> 2-Oxoglutarate + CO2 (R00268, EC 1.1.1.42). Catalysed by isocitrate dehydrogenase: icd_1, icd_2.
(S)-Malate <=> Oxaloacetate. (S)-Malate + Quinone <=> Oxaloacetate + Hydroquinone (R00361, EC 1.1.5.4). Catalysed by malate dehydrogenase (quinone): mqo (JAB4_052020).
(S)-Malate <=> Fumarate. (S)-Malate <=> Fumarate + H2O (R01082, EC 4.2.1.2). Catalysed by fumarate hydratase, class I: fumB (JAB4_014170); fumarate hydratase, class II: fumC (JAB4_015540).
D-Glucose 1-phosphate <=> alpha-D-Glucose 6-phosphate (R00959, EC 5.4.2.2). Catalysed by phosphoglucomutase: pgm (JAB4_048280); phosphomannomutase / phosphoglucomutase: algC.
alpha-D-Glucose 6-phosphate <=> beta-D-Glucose 6-phosphate (R02739, EC 5.1.3.15, 5.3.1.9). Catalysed by glucose-6-phosphate 1-epimerase: yeaD (JAB4_050790); glucose-6-phosphate isomerase: pgi (JAB4_046130).
beta-D-Glucose 6-phosphate <=> D-Glucono-1,5-lactone 6-phosphate. beta-D-Glucose 6-phosphate + NADP+ <=> D-Glucono-1,5-lactone 6-phosphate + NADPH + H+ (R02736, EC 1.1.1.363, 1.1.1.49). Catalysed by glucose-6-phosphate 1-dehydrogenase: zwf (JAB4_046160).
beta-D-Glucose 6-phosphate <=> D-Glucono-1,5-lactone 6-phosphate. beta-D-Glucose 6-phosphate + NAD+ <=> D-Glucono-1,5-lactone 6-phosphate + NADH + H+ (R10907, EC 1.1.1.363). Catalysed by glucose-6-phosphate 1-dehydrogenase: zwf.
alpha-D-Glucose 6-phosphate <=> beta-D-Fructose 6-phosphate (R02740, EC 5.3.1.9). Catalysed by glucose-6-phosphate isomerase: pgi.
alpha-D-Glucose 6-phosphate <=> D-Fructose 6-phosphate (R13199, EC 5.3.1.9). Catalysed by glucose-6-phosphate isomerase: pgi.
D-Glucose 1-phosphate <=> D-Glucose 6-phosphate (R08639, EC 5.4.2.2). Catalysed by phosphoglucomutase: pgm; phosphomannomutase / phosphoglucomutase: algC.
D-Glucose 6-phosphate <=> D-Glucose. ATP + D-Glucose <=> ADP + D-Glucose 6-phosphate (R00299, EC 2.7.1.2). Catalysed by glucokinase: glk_1 (JAB4_013860), glk_2 (JAB4_026300).
D-Glucose <=> D-Glucono-1,5-lactone. D-Glucose + Quinone <=> D-Glucono-1,5-lactone + Hydroquinone (R00305, EC 1.1.5.9). Catalysed by glucose dehydrogenase: fdhL_1 (JAB4_034370).
D-Gluconic acid <=> 6-Phospho-D-gluconate. ATP + D-Gluconic acid <=> ADP + 6-Phospho-D-gluconate (R01737, EC 2.7.1.12). Catalysed by gluconokinase: gntK (JAB4_025010).
D-Glucose <=> D-Glucono-1,5-lactone. D-Glucose + Ubiquinone <=> D-Glucono-1,5-lactone + Ubiquinol (R06620, EC 1.1.5.2). Catalysed by quinoprotein glucose dehydrogenase: gcd_1 (JAB4_021290), gcd_2 (JAB4_029390).
D-Glucose 6-phosphate <=> D-Fructose 6-phosphate (R00771, EC 5.3.1.9). Catalysed by glucose-6-phosphate isomerase: pgi.
1D-myo-Inositol 3-phosphate <=> myo-Inositol. 1D-myo-Inositol 3-phosphate + H2O <=> myo-Inositol + Orthophosphate (R01187, EC 3.1.3.25). Catalysed by myo-inositol-1(or 4)-monophosphatase: suhB_1 (JAB4_020890), suhB_2 (JAB4_051010).
myo-Inositol <=> 2,4,6/3,5-Pentahydroxycyclohexanone. myo-Inositol + NAD+ <=> 2,4,6/3,5-Pentahydroxycyclohexanone + NADH + H+ (R01183, EC 1.1.1.18). Catalysed by myo-inositol 2-dehydrogenase / D-chiro-inositol 1-dehydrogenase: iolX_2 (JAB4_026480), idhA_1 (JAB4_026490), idhA_2 (JAB4_050990).
Starch <=> Maltose + Dextrin. Starch <=> Dextrin + Maltose (R02112, EC 3.2.1.1). Catalysed by alpha-amylase: malS (JAB4_024480).
Maltodextrin <=> Maltose. Maltodextrin + H2O <=> Maltose (R11262, EC 3.2.1.1). Catalysed by alpha-amylase: malS.
L-Homoserine <=> O-Succinyl-L-homoserine. Succinyl-CoA + L-Homoserine <=> CoA + O-Succinyl-L-homoserine (R01777, EC 2.3.1.46). Catalysed by homoserine O-acetyltransferase/O-succinyltransferase: metXS (JAB4_009790).
Succinate <=> Succinyl-CoA. ATP + Succinate + CoA <=> ADP + Orthophosphate + Succinyl-CoA (R00405, EC 6.2.1.5). Catalysed by succinyl-CoA synthetase alpha subunit: sucD (JAB4_054050); succinyl-CoA synthetase beta subunit: sucC (JAB4_054060).
Succinate <=> Fumarate. Quinone + Succinate <=> Hydroquinone + Fumarate (R02164, EC 1.3.5.1). Catalysed by succinate dehydrogenase flavoprotein subunit: sdhA (JAB4_043610); succinate dehydrogenase iron-sulfur subunit: sdhB (JAB4_043600); succinate dehydrogenase cytochrome b subunit: sdhC (JAB4_043630); succinate dehydrogenase membrane anchor subunit: sdhD (JAB4_043620).
Succinate <=> Succinyl-CoA. Succinyl-CoA + Acetate <=> Acetyl-CoA + Succinate (R10343, EC 2.8.3.18). Catalysed by succinyl-CoA:acetate CoA-transferase: cat1 (JAB4_043740).
L-Threonine <=> 2-Oxobutanoate. L-Threonine <=> 2-Oxobutanoate + Ammonia (R00996, EC 4.3.1.19). Catalysed by threonine dehydratase: ilvA; L-serine/L-threonine ammonia-lyase: psdht.
Protodeoxyviolaceinic acid <=> Protoviolaceinic acid. Protodeoxyviolaceinic acid + NADH + H+ + Oxygen <=> Protoviolaceinic acid + NAD+ + H2O (R11158, EC 1.14.13.217). Catalysed by protodeoxyviolaceinate monooxygenase: vioD.
Protoviolaceinic acid <=> Violaceinic acid. Protoviolaceinic acid + Oxygen + NADH + H+ <=> Violaceinic acid + NAD+ + H2O (R11373, EC 1.14.13.224). Catalysed by violacein synthase: vioC.
Penicillin <=> Penicilloic acid. Penicillin + H2O <=> Penicilloic acid (R06363, EC 3.5.2.6). Catalysed by beta-lactamase class A: blaB (JAB4_014470).
Fe-coproporphyrin III <=> Coproporphyrin III. Fe-coproporphyrin III + 2 H+ <=> Coproporphyrin III + Fe2+ (R11329, EC 4.99.1.9). Catalysed by protoporphyrin/coproporphyrin ferrochelatase: hemH.
Aminofructose 6-phosphate <=> Iminoerythrose 4-phosphate. Aminofructose 6-phosphate + D-Ribose 5-phosphate <=> Iminoerythrose 4-phosphate + Sedoheptulose 7-phosphate (R06590, EC 2.2.1.1). Catalysed by transketolase: tktA.
AMP <=> ADP. ATP + AMP <=> 2 ADP (R00127, EC 2.7.4.3). Catalysed by adenylate kinase: adk (JAB4_017360).
IMP <=> 1-(5'-Phosphoribosyl)-5-formamido-4-imidazolecarboxamide. IMP + H2O <=> 1-(5'-Phosphoribosyl)-5-formamido-4-imidazolecarboxamide (R01127, EC 3.5.4.10). Catalysed by phosphoribosylaminoimidazolecarboxamide formyltransferase / IMP cyclohydrolase: purH (JAB4_010580).
IMP <=> Xanthosine 5'-phosphate. IMP + NAD+ + H2O <=> Xanthosine 5'-phosphate + NADH + H+ (R01130, EC 1.1.1.205). Catalysed by IMP dehydrogenase: guaB (JAB4_028170).
Xanthosine 5'-phosphate <=> Xanthine. Xanthosine 5'-phosphate + Diphosphate <=> Xanthine + 5-Phospho-alpha-D-ribose 1-diphosphate (R02142, EC 2.4.2.8). Catalysed by hypoxanthine phosphoribosyltransferase: hpt (JAB4_003870).
Xanthosine 5'-phosphate <=> Xanthosine. Xanthosine 5'-phosphate + H2O <=> Xanthosine + Orthophosphate (R02719, EC 3.1.3.5). Catalysed by 5'-nucleotidase: yhcR (JAB4_012640), JAB4_036450; 5'/3'-nucleotidase: surE (JAB4_043430).
Xanthosine <=> Xanthine. Xanthosine + Orthophosphate <=> Xanthine + alpha-D-Ribose 1-phosphate (R02297, EC 2.4.2.1). Catalysed by purine-nucleoside phosphorylase: xapA (JAB4_012760); purine/pyrimidine-nucleoside phosphorylase: ppnP (JAB4_018530).
L-Asparagine <=> L-Aspartate. L-Asparagine + H2O <=> L-Aspartate + Ammonia (R00485, EC 3.5.1.1). Catalysed by L-asparaginase: ansA (JAB4_000530).
Sulfate <=> Adenylyl sulfate. ATP + Sulfate <=> Diphosphate + Adenylyl sulfate (R00529, EC 2.7.7.4). Catalysed by sulfate adenylyltransferase subunit 1: cysN (JAB4_018320); sulfate adenylyltransferase subunit 2: cysD (JAB4_018330).
Ethanol <=> Acetaldehyde. Ethanol + NADP+ <=> Acetaldehyde + NADPH + H+ (R00746, EC 1.1.1.2). Catalysed by alcohol dehydrogenase (NADP+): adhc1 (JAB4_030350).
Ethanol <=> Acetaldehyde. Ethanol + NAD+ <=> Acetaldehyde + NADH + H+ (R00754, EC 1.1.1.1). Catalysed by alcohol dehydrogenase: JAB4_054660; S-(hydroxymethyl)glutathione dehydrogenase / alcohol dehydrogenase: flhA_1 (JAB4_008740), flhA_2 (JAB4_010800); alcohol dehydrogenase, propanol-preferring: JAB4_031810.
5-Phosphoribosylamine <=> 5-Phospho-alpha-D-ribose 1-diphosphate. 5-Phosphoribosylamine + Diphosphate + L-Glutamate <=> L-Glutamine + 5-Phospho-alpha-D-ribose 1-diphosphate + H2O (R01072, EC 2.4.2.14). Catalysed by amidophosphoribosyltransferase: purF (JAB4_044520).
L-Leucine <=> 4-Methyl-2-oxopentanoate. L-Leucine + 2-Oxoglutarate <=> 4-Methyl-2-oxopentanoate + L-Glutamate (R01090, EC 2.6.1.42). Catalysed by branched-chain amino acid aminotransferase: ilvE.
Butanoyl-CoA <=> Crotonoyl-CoA. Butanoyl-CoA + FAD <=> FADH2 + Crotonoyl-CoA (R01175, EC 1.3.8.1, 1.3.8.7). Catalysed by butyryl-CoA dehydrogenase: mmgC_1 (JAB4_001550); acyl-CoA dehydrogenase: caiA (JAB4_017550).
alpha-D-Glucose <=> beta-D-Glucose (R01602, EC 5.1.3.3). Catalysed by aldose 1-epimerase: JAB4_003620, mro (JAB4_004620).
beta-D-Glucose <=> beta-D-Glucose 6-phosphate. ATP + beta-D-Glucose <=> ADP + beta-D-Glucose 6-phosphate (R01600, EC 2.7.1.2). Catalysed by glucokinase: glk_1, glk_2.
Apo-[acyl-carrier protein] <=> Acyl-carrier protein. CoA + Apo-[acyl-carrier protein] <=> Adenosine 3',5'-bisphosphate + Acyl-carrier protein (R01625, EC 2.7.8.7). Catalysed by holo-[acyl-carrier protein] synthase: acpS (JAB4_040430).
alpha-D-Glucose <=> alpha-D-Glucose 6-phosphate. ATP + alpha-D-Glucose <=> ADP + alpha-D-Glucose 6-phosphate (R01786, EC 2.7.1.2). Catalysed by glucokinase: glk_1, glk_2.
Prunasin <=> Mandelonitrile. Prunasin + H2O <=> Mandelonitrile + D-Glucose (R02558, EC 3.2.1.21). Catalysed by beta-glucosidase: nagZ_1; beta-glucosidase: gghA.
(R,R)-Butane-2,3-diol <=> (R)-Acetoin. (R,R)-Butane-2,3-diol + NAD+ <=> (R)-Acetoin + NADH + H+ (R02946, EC 1.1.1.4). Catalysed by meso-butanediol dehydrogenase / (S,S)-butanediol dehydrogenase / diacetyl reductase: budC_1.
Prunasin <=> Amygdalin. Prunasin + D-Glucose <=> Amygdalin + H2O (R02985, EC 3.2.1.21). Catalysed by beta-glucosidase: nagZ_1; beta-glucosidase: gghA.
(S)-2-Methylbutanoyl-CoA <=> 2-Methylbut-2-enoyl-CoA. (S)-2-Methylbutanoyl-CoA + Acceptor <=> 2-Methylbut-2-enoyl-CoA + Reduced acceptor (R03172, EC 1.3.8.1, 1.3.8.7). Catalysed by butyryl-CoA dehydrogenase: mmgC_1; acyl-CoA dehydrogenase: caiA.
(S,S)-Butane-2,3-diol <=> (S)-Acetoin. (S,S)-Butane-2,3-diol + NAD+ <=> (S)-Acetoin + NADH + H+ (R03707, EC 1.1.1.76). Catalysed by meso-butanediol dehydrogenase / (S,S)-butanediol dehydrogenase / diacetyl reductase: budC_1.
5-Phosphoribosylamine <=> 5'-Phosphoribosylglycinamide. ATP + 5-Phosphoribosylamine + Glycine <=> ADP + Orthophosphate + 5'-Phosphoribosylglycinamide (R04144, EC 6.3.4.13). Catalysed by phosphoribosylamine---glycine ligase: purD (JAB4_049540).
5'-Phosphoribosylglycinamide <=> 5'-Phosphoribosyl-N-formylglycinamide. 10-Formyltetrahydrofolate + 5'-Phosphoribosylglycinamide <=> Tetrahydrofolate + 5'-Phosphoribosyl-N-formylglycinamide (R04325, EC 2.1.2.2). Catalysed by phosphoribosylglycinamide formyltransferase 1: purN (JAB4_047800).
5'-Phosphoribosyl-N-formylglycinamide <=> 2-(Formamido)-N1-(5'-phosphoribosyl)acetamidine. ATP + 5'-Phosphoribosyl-N-formylglycinamide + L-Glutamine + H2O <=> ADP + Orthophosphate + 2-(Formamido)-N1-(5'-phosphoribosyl)acetamidine + L-Glutamate (R04463, EC 6.3.5.3). Catalysed by phosphoribosylformylglycinamidine synthase: purL (JAB4_030450).
2-(Formamido)-N1-(5'-phosphoribosyl)acetamidine <=> Aminoimidazole ribotide. ATP + 2-(Formamido)-N1-(5'-phosphoribosyl)acetamidine <=> ADP + Orthophosphate + Aminoimidazole ribotide (R04208, EC 6.3.3.1). Catalysed by phosphoribosylformylglycinamidine cyclo-ligase: purM (JAB4_054190).
Aminoimidazole ribotide <=> 5-Carboxyamino-1-(5-phospho-D-ribosyl)imidazole. ATP + Aminoimidazole ribotide + HCO3- <=> ADP + Orthophosphate + 5-Carboxyamino-1-(5-phospho-D-ribosyl)imidazole (R07404, EC 6.3.4.18). Catalysed by 5-(carboxyamino)imidazole ribonucleotide synthase: purK (JAB4_053880).
5-Carboxyamino-1-(5-phospho-D-ribosyl)imidazole <=> 1-(5-Phospho-D-ribosyl)-5-amino-4-imidazolecarboxylate (R07405, EC 5.4.99.18). Catalysed by 5-(carboxyamino)imidazole ribonucleotide mutase: purE (JAB4_053890).
1-(5-Phospho-D-ribosyl)-5-amino-4-imidazolecarboxylate <=> 1-(5'-Phosphoribosyl)-5-amino-4-(N-succinocarboxamide)-imidazole. ATP + 1-(5-Phospho-D-ribosyl)-5-amino-4-imidazolecarboxylate + L-Aspartate <=> ADP + Orthophosphate + 1-(5'-Phosphoribosyl)-5-amino-4-(N-succinocarboxamide)-imidazole (R04591, EC 6.3.2.6). Catalysed by phosphoribosylaminoimidazole-succinocarboxamide synthase: purC (JAB4_053900).
1-(5'-Phosphoribosyl)-5-amino-4-(N-succinocarboxamide)-imidazole <=> 1-(5'-Phosphoribosyl)-5-amino-4-imidazolecarboxamide. 1-(5'-Phosphoribosyl)-5-amino-4-(N-succinocarboxamide)-imidazole <=> Fumarate + 1-(5'-Phosphoribosyl)-5-amino-4-imidazolecarboxamide (R04559, EC 4.3.2.2). Catalysed by adenylosuccinate lyase: purB (JAB4_055600).
1-(5'-Phosphoribosyl)-5-amino-4-imidazolecarboxamide <=> 1-(5'-Phosphoribosyl)-5-formamido-4-imidazolecarboxamide. 10-Formyltetrahydrofolate + 1-(5'-Phosphoribosyl)-5-amino-4-imidazolecarboxamide <=> Tetrahydrofolate + 1-(5'-Phosphoribosyl)-5-formamido-4-imidazolecarboxamide (R04560, EC 2.1.2.3). Catalysed by phosphoribosylaminoimidazolecarboxamide formyltransferase / IMP cyclohydrolase: purH.
5'-Phosphoribosylglycinamide <=> 5'-Phosphoribosyl-N-formylglycinamide. Formate + ATP + 5'-Phosphoribosylglycinamide <=> ADP + Orthophosphate + 5'-Phosphoribosyl-N-formylglycinamide (R06974, EC 6.3.1.21). Catalysed by phosphoribosylglycinamide formyltransferase 2: purT (JAB4_030860).
2-Octaprenyl-6-methoxy-1,4-benzoquinone <=> 2-Octaprenyl-3-methyl-6-methoxy-1,4-benzoquinone. 2-Octaprenyl-6-methoxy-1,4-benzoquinone + S-Adenosyl-L-methionine <=> 2-Octaprenyl-3-methyl-6-methoxy-1,4-benzoquinone + S-Adenosyl-L-homocysteine (R04990). Catalysed by demethylmenaquinone methyltransferase / 2-methoxy-6-polyprenyl-1,4-benzoquinol methylase: ubiE_1.
Ethanol <=> Acetaldehyde. Ethanol + 2 Ferricytochrome c <=> 2 Ferrocytochrome c + Acetaldehyde + 2 H+ (R05198, EC 1.1.2.8). Catalysed by alcohol dehydrogenase (cytochrome c): exaA (JAB4_012460).
2-Octaprenyl-3-methyl-5-hydroxy-6-methoxy-1,4-benzoquinone <=> Ubiquinone-8. 2-Octaprenyl-3-methyl-5-hydroxy-6-methoxy-1,4-benzoquinone + S-Adenosyl-L-methionine <=> Ubiquinone-8 + S-Adenosyl-L-homocysteine (R05614, EC 2.1.1.64). Catalysed by 2-polyprenyl-6-hydroxyphenyl methylase / 3-demethylubiquinone-9 3-methyltransferase: ubiG.
Ethanol <=> Acetaldehyde. Ethanol + Ubiquinone <=> Acetaldehyde + Ubiquinol (R09479, EC 1.1.5.5). Catalysed by alcohol dehydrogenase (quinone), cytochrome c subunit: JAB4_056500.
meso-2,3-Butanediol <=> (R)-Acetoin. meso-2,3-Butanediol + NAD+ <=> (R)-Acetoin + NADH + H+ (R10505, EC 1.1.1.-). Catalysed by meso-butanediol dehydrogenase / (S,S)-butanediol dehydrogenase / diacetyl reductase: budC_1.
UDP-glucose <=> D-Glucose 1-phosphate. UTP + D-Glucose 1-phosphate <=> Diphosphate + UDP-glucose (R00289, EC 2.7.7.9). Catalysed by UTP--glucose-1-phosphate uridylyltransferase: gtaB (JAB4_027850); UTP---glucose-1-phosphate uridylyltransferase: cugP.
D-Fructose <=> D-Fructose 6-phosphate. ATP + D-Fructose <=> ADP + D-Fructose 6-phosphate (R00760, EC 2.7.1.4). Catalysed by fructokinase: scrK (JAB4_026260).
Sucrose <=> D-Fructose. Sucrose + H2O <=> D-Fructose + D-Glucose (R00801, EC 3.2.1.20). Catalysed by alpha-glucosidase: malL (JAB4_024530), JAB4_029060.
UDP-glucose <=> alpha,alpha'-Trehalose 6-phosphate. UDP-glucose + alpha-D-Glucose 6-phosphate <=> UDP + alpha,alpha'-Trehalose 6-phosphate (R02737, EC 2.4.1.15). Catalysed by trehalose 6-phosphate synthase: JAB4_029580.
alpha,alpha'-Trehalose 6-phosphate <=> alpha,alpha-Trehalose. alpha,alpha'-Trehalose 6-phosphate + H2O <=> alpha,alpha-Trehalose + Orthophosphate (R02778, EC 3.1.3.12). Catalysed by trehalose 6-phosphate phosphatase: otsB (JAB4_029590).
Prephytoene diphosphate <=> all-trans-Phytoene + Diphosphate (R07270, EC 2.5.1.32). Catalysed by 15-cis-phytoene synthase: crtB_1.
Enzyme N6-(dihydrolipoyl)lysine + NAD+ <=> Enzyme N6-(lipoyl)lysine + NADH + H+ (R07618, EC 1.8.1.4). Catalysed by dihydrolipoyl dehydrogenase: mtr, lpd, sthA, lpdG.

Other genes on the map
plsX (JAB4_040600): Phosphate acyltransferase [K03621; EC 2.3.1.274]
JAB4_024270: SCP-2 sterol transfer family protein [K24843]

Modules complete in this genome
Valine/isoleucine biosynthesis, pyruvate => valine / 2-oxobutanoate => isoleucine (M00019)
Cysteine biosynthesis, serine => cysteine (M00021)
Shikimate pathway, phosphoenolpyruvate + erythrose-4P => chorismate (M00022)
Tryptophan biosynthesis, chorismate => tryptophan (M00023)
Phenylalanine biosynthesis, chorismate => phenylpyruvate => phenylalanine (M00024)
Riboflavin biosynthesis, plants and bacteria, GTP => riboflavin/FMN/FAD (M00125)
Histidine biosynthesis, PRPP => histidine (M00026)
Glyoxylate cycle (M00012)
Ubiquinone biosynthesis, prokaryotes, chorismate (+ polyprenyl-PP) => ubiquinol (M00117)
Threonine biosynthesis, aspartate => homoserine => threonine (M00018)
Heme biosynthesis, plants and bacteria, glutamate => heme (M00121)
Leucine biosynthesis, 2-oxoisovalerate => 2-oxoisocaproate (M00432)
dTDP-L-Rha biosynthesis, Glc-1P => dTDP-L-Rha (M00793)
Ubiquinone biosynthesis, O2-independent, prokaryotes, chorismate (+ polyprenyl-PP) => ubiquinol (M00989)

Related pathways
Glycolysis / Gluconeogenesis; Citrate cycle (TCA cycle); Pentose phosphate pathway; Ascorbate and aldarate metabolism; Mycolic acid biosynthesis; Ubiquinone and other terpenoid-quinone biosynthesis; Arginine biosynthesis; Purine metabolism; Alanine, aspartate and glutamate metabolism; Glycine, serine and threonine metabolism; Monobactam biosynthesis; Cysteine and methionine metabolism; Valine, leucine and isoleucine degradation; Valine, leucine and isoleucine biosynthesis; Lysine biosynthesis; Carbapenem biosynthesis; Histidine metabolism; Tryptophan metabolism; Phenylalanine, tyrosine and tryptophan biosynthesis; Novobiocin biosynthesis; Staurosporine biosynthesis; Cyanoamino acid metabolism; Starch and sucrose metabolism; Streptomycin biosynthesis; Polyketide sugar unit biosynthesis; Acarbose and validamycin biosynthesis; Glycerolipid metabolism; Glycerophospholipid metabolism; alpha-Linolenic acid metabolism; Glyoxylate and dicarboxylate metabolism; Butanoate metabolism; Riboflavin metabolism; Pantothenate and CoA biosynthesis; Porphyrin metabolism; Terpenoid backbone biosynthesis; Carotenoid biosynthesis; Biosynthesis of various plant secondary metabolites
